# Biosynthesis of secondary metabolites - Limnohabitans sp. MORI2 (part 1 of 2)
KEGG pathway limm01110
Organism: Limnohabitans sp. MORI2 (Prokaryotes > Bacteria > Betaproteobacteria > Limnohabitans)
Derived from the reference map by orthology, which does not show that the pathway is active here.
Only part of this genome's gene assignments is listed here.
Class: Pathway map

## Valine/isoleucine biosynthesis, pyruvate => valine / 2-oxobutanoate => isoleucine (module M00019, complete in this genome)
Step 1: Pyruvate <=> (S)-2-Acetolactate. (S)-2-Acetolactate + CO2 <=> 2 Pyruvate (R00226, EC 2.2.1.6). Catalysed by acetolactate synthase I/III small subunit: ilvH (LMORI2_11390).
Step 2: (S)-2-Acetolactate <=> 3-Hydroxy-3-methyl-2-oxobutanoic acid (R05071, EC 1.1.1.86). Catalysed by ketol-acid reductoisomerase: ilvC (LMORI2_11400).
Step 3: 3-Hydroxy-3-methyl-2-oxobutanoic acid <=> (R)-2,3-Dihydroxy-3-methylbutanoate. (R)-2,3-Dihydroxy-3-methylbutanoate + NADP+ <=> 3-Hydroxy-3-methyl-2-oxobutanoic acid + NADPH + H+ (R04440, EC 1.1.1.86). Catalysed by ketol-acid reductoisomerase: ilvC.
Alternative to steps 2-3: (S)-2-Acetolactate => (R)-2,3-Dihydroxy-3-methylbutanoate. (R)-2,3-Dihydroxy-3-methylbutanoate + NADP+ <=> (S)-2-Acetolactate + NADPH + H+ (R04439, EC 1.1.1.86). Catalysed by ketol-acid reductoisomerase: ilvC.
Step 4: (R)-2,3-Dihydroxy-3-methylbutanoate <=> 3-Methyl-2-oxobutanoic acid. (R)-2,3-Dihydroxy-3-methylbutanoate <=> 3-Methyl-2-oxobutanoic acid + H2O (R04441, EC 4.2.1.9). Catalysed by dihydroxy-acid dehydratase: ilvD (LMORI2_09490).
Step 5: 3-Methyl-2-oxobutanoic acid <=> L-Valine. L-Valine + 2-Oxoglutarate <=> 3-Methyl-2-oxobutanoic acid + L-Glutamate (R01214, EC 2.6.1.42). Catalysed by branched-chain amino acid aminotransferase: ilvE (LMORI2_00690).
Step 6: New starting compound: 2-Oxobutanoate <=> (S)-2-Aceto-2-hydroxybutanoate. Pyruvate + 2-Oxobutanoate <=> (S)-2-Aceto-2-hydroxybutanoate + CO2 (R08648, EC 2.2.1.6). Catalysed by acetolactate synthase I/III small subunit: ilvH.
Step 7: (S)-2-Aceto-2-hydroxybutanoate <=> (R)-3-Hydroxy-3-methyl-2-oxopentanoate (R05069, EC 1.1.1.86). Catalysed by ketol-acid reductoisomerase: ilvC.
Step 8: (R)-3-Hydroxy-3-methyl-2-oxopentanoate <=> (R)-2,3-Dihydroxy-3-methylpentanoate. (R)-2,3-Dihydroxy-3-methylpentanoate + NADP+ <=> (R)-3-Hydroxy-3-methyl-2-oxopentanoate + NADPH + H+ (R05068, EC 1.1.1.86). Catalysed by ketol-acid reductoisomerase: ilvC.
Step 9: (R)-2,3-Dihydroxy-3-methylpentanoate <=> (S)-3-Methyl-2-oxopentanoic acid. (R)-2,3-Dihydroxy-3-methylpentanoate <=> (S)-3-Methyl-2-oxopentanoic acid + H2O (R05070, EC 4.2.1.9). Catalysed by dihydroxy-acid dehydratase: ilvD.
Step 10: (S)-3-Methyl-2-oxopentanoic acid <=> L-Isoleucine. L-Isoleucine + 2-Oxoglutarate <=> (S)-3-Methyl-2-oxopentanoic acid + L-Glutamate (R02199, EC 2.6.1.42). Catalysed by branched-chain amino acid aminotransferase: ilvE.

## Histidine biosynthesis, PRPP => histidine (module M00026, complete in this genome)
Step 1: 5-Phospho-alpha-D-ribose 1-diphosphate <=> 1-(5-Phospho-D-ribosyl)-ATP. 1-(5-Phospho-D-ribosyl)-ATP + Diphosphate <=> ATP + 5-Phospho-alpha-D-ribose 1-diphosphate (R01071, EC 2.4.2.17). Catalysed by ATP phosphoribosyltransferase: hisG (LMORI2_21680); ATP phosphoribosyltransferase regulatory subunit: hisZ (LMORI2_13510).
Step 2: 1-(5-Phospho-D-ribosyl)-ATP <=> Phosphoribosyl-AMP. 1-(5-Phospho-D-ribosyl)-ATP + H2O <=> Phosphoribosyl-AMP + Diphosphate (R04035, EC 3.6.1.31). Catalysed by phosphoribosyl-ATP pyrophosphohydrolase: hisE (LMORI2_21570).
Step 3: Phosphoribosyl-AMP <=> 5-(5-Phospho-D-ribosylaminoformimino)-1-(5-phosphoribosyl)-imidazole-4-carboxamide. Phosphoribosyl-AMP + H2O <=> 5-(5-Phospho-D-ribosylaminoformimino)-1-(5-phosphoribosyl)-imidazole-4-carboxamide (R04037, EC 3.5.4.19). Catalysed by phosphoribosyl-AMP cyclohydrolase: hisI (LMORI2_21580).
Step 4: 5-(5-Phospho-D-ribosylaminoformimino)-1-(5-phosphoribosyl)-imidazole-4-carboxamide <=> N-(5'-Phospho-D-1'-ribulosylformimino)-5-amino-1-(5''-phospho-D-ribosyl)-4-imidazolecarboxamide (R04640, EC 5.3.1.16). Catalysed by phosphoribosylformimino-5-aminoimidazole carboxamide ribotide isomerase: hisA (LMORI2_21630).
Step 5: N-(5'-Phospho-D-1'-ribulosylformimino)-5-amino-1-(5''-phospho-D-ribosyl)-4-imidazolecarboxamide <=> D-erythro-1-(Imidazol-4-yl)glycerol 3-phosphate. N-(5'-Phospho-D-1'-ribulosylformimino)-5-amino-1-(5''-phospho-D-ribosyl)-4-imidazolecarboxamide + L-Glutamine <=> D-erythro-1-(Imidazol-4-yl)glycerol 3-phosphate + 1-(5'-Phosphoribosyl)-5-amino-4-imidazolecarboxamide + L-Glutamate (R04558, EC 4.3.2.10). Catalysed by imidazole glycerol-phosphate synthase subunit HisF: hisF (LMORI2_21610); imidazole glycerol-phosphate synthase subunit HisH: hisH (LMORI2_21640).
Step 6: D-erythro-1-(Imidazol-4-yl)glycerol 3-phosphate <=> 3-(Imidazol-4-yl)-2-oxopropyl phosphate. Reaction R03457.
Step 7: 3-(Imidazol-4-yl)-2-oxopropyl phosphate <=> L-Histidinol phosphate. L-Histidinol phosphate + 2-Oxoglutarate <=> 3-(Imidazol-4-yl)-2-oxopropyl phosphate + L-Glutamate (R03243, EC 2.6.1.9). Catalysed by histidinol-phosphate aminotransferase: hisC (LMORI2_21660).
Step 8: L-Histidinol phosphate <=> L-Histidinol. Reaction R03013.
Step 9: L-Histidinol <=> L-Histidinal. L-Histidinol + NAD+ <=> L-Histidinal + NADH + H+ (R03012, EC 1.1.1.23). Catalysed by histidinol dehydrogenase: hisD (LMORI2_21670).
Step 10: L-Histidinal <=> L-Histidine. L-Histidinal + H2O + NAD+ <=> L-Histidine + NADH + H+ (R01163, EC 1.1.1.23). Catalysed by histidinol dehydrogenase: hisD.

## Heme biosynthesis, plants and bacteria, glutamate => heme (module M00121, complete in this genome)
Step 1: L-Glutamate <=> L-Glutamyl-tRNA(Glu). tRNA(Glu) + L-Glutamate + ATP <=> L-Glutamyl-tRNA(Glu) + Diphosphate + AMP (R05578, EC 6.1.1.17). Catalysed by glutamyl-tRNA synthetase: gltX (LMORI2_17590).
Step 2: L-Glutamyl-tRNA(Glu) <=> (S)-4-Amino-5-oxopentanoate. L-Glutamyl-tRNA(Glu) + NADPH + H+ <=> (S)-4-Amino-5-oxopentanoate + tRNA(Glu) + NADP+ (R04109, EC 1.2.1.70). Catalysed by glutamyl-tRNA reductase: hemA (LMORI2_21160).
Step 3: (S)-4-Amino-5-oxopentanoate <=> 5-Aminolevulinate. Reaction R02272.
Step 4: 5-Aminolevulinate <=> Porphobilinogen. 2 5-Aminolevulinate <=> Porphobilinogen + 2 H2O (R00036, EC 4.2.1.24). Catalysed by porphobilinogen synthase: hemB (LMORI2_01340).
Step 5: Porphobilinogen <=> Hydroxymethylbilane. 4 Porphobilinogen + H2O <=> Hydroxymethylbilane + 4 Ammonia (R00084, EC 2.5.1.61). Catalysed by hydroxymethylbilane synthase: hemC (LMORI2_19530).
Step 6: Hydroxymethylbilane <=> Uroporphyrinogen III. Reaction R03165.
Step 7: Uroporphyrinogen III <=> Coproporphyrinogen III. Uroporphyrinogen III <=> Coproporphyrinogen III + 4 CO2 (R03197, EC 4.1.1.37). Catalysed by uroporphyrinogen decarboxylase: hemE (LMORI2_22720).
Step 8: Coproporphyrinogen III <=> Protoporphyrinogen IX. Coproporphyrinogen III + Oxygen <=> Protoporphyrinogen IX + 2 CO2 + 2 H2O (R03220, EC 1.3.3.3). Catalysed by coproporphyrinogen III oxidase: hemF (LMORI2_12280). Alternatively: Coproporphyrinogen III + 2 S-Adenosyl-L-methionine <=> Protoporphyrinogen IX + 2 CO2 + 2 L-Methionine + 2 5'-Deoxyadenosine (R06895, EC 1.3.98.3). Catalysed by oxygen-independent coproporphyrinogen III oxidase: hemN (LMORI2_16560).
Step 9: Protoporphyrinogen IX => Protoporphyrin. Protoporphyrinogen IX + 3 Acceptor <=> Protoporphyrin + 3 Reduced acceptor (R12605, EC 1.3.99.-). Catalysed by protoporphyrinogen IX oxidase: LMORI2_01350.
Step 10: Protoporphyrin <=> Heme. Protoporphyrin + Fe2+ <=> Heme + 2 H+ (R00310, EC 4.98.1.1). Catalysed by protoporphyrin/coproporphyrin ferrochelatase: hemH (LMORI2_09280).

## Riboflavin biosynthesis, plants and bacteria, GTP => riboflavin/FMN/FAD (module M00125, complete in this genome)
Step 1: GTP <=> 2,5-Diamino-6-(5-phospho-D-ribosylamino)pyrimidin-4(3H)-one. GTP + 4 H2O <=> Formate + 2,5-Diamino-6-(5-phospho-D-ribosylamino)pyrimidin-4(3H)-one + 2 Orthophosphate (R00425, EC 3.5.4.25). Catalysed by 3,4-dihydroxy 2-butanone 4-phosphate synthase / GTP cyclohydrolase II: ribB (LMORI2_08860).
Step 2: 2,5-Diamino-6-(5-phospho-D-ribosylamino)pyrimidin-4(3H)-one <=> 5-Amino-6-(5'-phosphoribosylamino)uracil. 2,5-Diamino-6-(5-phospho-D-ribosylamino)pyrimidin-4(3H)-one + H2O <=> 5-Amino-6-(5'-phosphoribosylamino)uracil + Ammonia (R03459, EC 3.5.4.26). Catalysed by diaminohydroxyphosphoribosylaminopyrimidine deaminase / 5-amino-6-(5-phosphoribosylamino)uracil reductase: ribD (LMORI2_08880).
Step 3: 5-Amino-6-(5'-phosphoribosylamino)uracil <=> 5-Amino-6-(5'-phospho-D-ribitylamino)uracil. 5-Amino-6-(5'-phospho-D-ribitylamino)uracil + NADP+ <=> 5-Amino-6-(5'-phosphoribosylamino)uracil + NADPH + H+ (R03458, EC 1.1.1.193). Catalysed by diaminohydroxyphosphoribosylaminopyrimidine deaminase / 5-amino-6-(5-phosphoribosylamino)uracil reductase: ribD.
Step 4: 5-Amino-6-(5'-phospho-D-ribitylamino)uracil <=> 5-Amino-6-(1-D-ribitylamino)uracil. 5-Amino-6-(5'-phospho-D-ribitylamino)uracil + H2O <=> 5-Amino-6-(1-D-ribitylamino)uracil + Orthophosphate (R07280, EC 3.1.3.104). Catalysed by FMN hydrolase / 5-amino-6-(5-phospho-D-ribitylamino)uracil phosphatase: LMORI2_09290.
Step 5: New starting compound: D-Ribulose 5-phosphate <=> L-3,4-Dihydroxybutan-2-one 4-phosphate. D-Ribulose 5-phosphate <=> L-3,4-Dihydroxybutan-2-one 4-phosphate + Formate (R07281, EC 4.1.99.12). Catalysed by 3,4-dihydroxy 2-butanone 4-phosphate synthase / GTP cyclohydrolase II: ribB.
Step 6: 5-Amino-6-(1-D-ribitylamino)uracil + L-3,4-Dihydroxybutan-2-one 4-phosphate <=> 6,7-Dimethyl-8-(D-ribityl)lumazine. 5-Amino-6-(1-D-ribitylamino)uracil + L-3,4-Dihydroxybutan-2-one 4-phosphate <=> 6,7-Dimethyl-8-(D-ribityl)lumazine + 2 H2O + Orthophosphate (R04457, EC 2.5.1.78). Catalysed by 6,7-dimethyl-8-ribityllumazine synthase: ribH (LMORI2_08850).
Step 7: 6,7-Dimethyl-8-(D-ribityl)lumazine <=> Riboflavin. 2 6,7-Dimethyl-8-(D-ribityl)lumazine <=> Riboflavin + 5-Amino-6-(1-D-ribitylamino)uracil (R00066, EC 2.5.1.9). Catalysed by riboflavin synthase: ribE (LMORI2_08870).
Step 8: Riboflavin <=> FMN. Reaction R00549.
Step 9: FMN <=> FAD. Reaction R00161.

## Shikimate pathway, phosphoenolpyruvate + erythrose-4P => chorismate (module M00022, complete in this genome)
Step 1: Phosphoenolpyruvate + D-Erythrose 4-phosphate <=> 2-Dehydro-3-deoxy-D-arabino-heptonate 7-phosphate. Phosphoenolpyruvate + D-Erythrose 4-phosphate + H2O <=> 2-Dehydro-3-deoxy-D-arabino-heptonate 7-phosphate + Orthophosphate (R01826, EC 2.5.1.54). Catalysed by 3-deoxy-7-phosphoheptulonate synthase: aroG (LMORI2_04510).
Step 2: 2-Dehydro-3-deoxy-D-arabino-heptonate 7-phosphate <=> 3-Dehydroquinate. 2-Dehydro-3-deoxy-D-arabino-heptonate 7-phosphate <=> 3-Dehydroquinate + Orthophosphate (R03083, EC 4.2.3.4). Catalysed by 3-dehydroquinate synthase: aroB (LMORI2_21860).
Step 3: 3-Dehydroquinate <=> 3-Dehydroshikimate. 3-Dehydroquinate <=> 3-Dehydroshikimate + H2O (R03084, EC 4.2.1.10). Catalysed by 3-dehydroquinate dehydratase II: aroQ (LMORI2_03860).
Step 4: 3-Dehydroshikimate <=> Shikimate. Shikimate + NADP+ <=> 3-Dehydroshikimate + NADPH + H+ (R02413, EC 1.1.1.25). Catalysed by shikimate dehydrogenase: aroE (LMORI2_07520).
Step 5: Shikimate <=> Shikimate 3-phosphate. ATP + Shikimate <=> ADP + Shikimate 3-phosphate (R02412, EC 2.7.1.71). Catalysed by shikimate kinase: aroK_2 (LMORI2_21870).
Step 6: Shikimate 3-phosphate <=> 5-O-(1-Carboxyvinyl)-3-phosphoshikimate. Reaction R03460.
Step 7: 5-O-(1-Carboxyvinyl)-3-phosphoshikimate <=> Chorismate. 5-O-(1-Carboxyvinyl)-3-phosphoshikimate <=> Chorismate + Orthophosphate (R01714, EC 4.2.3.5). Catalysed by chorismate synthase: aroC (LMORI2_08760).

## Glyoxylate cycle (module M00012, complete in this genome)
Step 1: Acetyl-CoA + Oxaloacetate <=> Citrate. Citrate + CoA <=> Acetyl-CoA + H2O + Oxaloacetate (R00351, EC 2.3.3.1). Catalysed by citrate synthase: gltA (LMORI2_06930).
Step 2: Citrate <=> cis-Aconitate. Citrate <=> cis-Aconitate + H2O (R01325, EC 4.2.1.3). Catalysed by aconitate hydratase 2 / 2-methylisocitrate dehydratase: acnB (LMORI2_07030).
Step 3: cis-Aconitate <=> Isocitrate. Isocitrate <=> cis-Aconitate + H2O (R01900, EC 4.2.1.3). Catalysed by aconitate hydratase 2 / 2-methylisocitrate dehydratase: acnB.
Step 4: Isocitrate <=> Glyoxylate. Isocitrate <=> Succinate + Glyoxylate (R00479, EC 4.1.3.1). Catalysed by isocitrate/methylisocitrate lyase: aceA (LMORI2_15530).
Step 5: Acetyl-CoA + Glyoxylate <=> (S)-Malate. (S)-Malate + CoA <=> Acetyl-CoA + H2O + Glyoxylate (R00472, EC 2.3.3.9). Catalysed by malate synthase: glcB (LMORI2_23390).
Step 6: (S)-Malate <=> Oxaloacetate. (S)-Malate + NAD+ <=> Oxaloacetate + NADH + H+ (R00342, EC 1.1.1.37). Catalysed by malate dehydrogenase: mdh (LMORI2_07000).

## Tryptophan biosynthesis, chorismate => tryptophan (module M00023, complete in this genome)
Step 1: Chorismate <=> Anthranilate. Chorismate + Ammonia <=> Anthranilate + Pyruvate + H2O (R00985, EC 4.1.3.27). Catalysed by anthranilate synthase component I: trpE (LMORI2_22960); anthranilate synthase component II: trpG (LMORI2_22950). Alternatively: Chorismate + L-Glutamine <=> Anthranilate + Pyruvate + L-Glutamate (R00986, EC 4.1.3.27). Catalysed by anthranilate synthase component I: trpE; anthranilate synthase component II: trpG.
Step 2: Anthranilate <=> N-(5-Phospho-D-ribosyl)anthranilate. Reaction R01073.
Step 3: N-(5-Phospho-D-ribosyl)anthranilate <=> 1-(2-Carboxyphenylamino)-1-deoxy-D-ribulose 5-phosphate (R03509, EC 5.3.1.24). Catalysed by phosphoribosylanthranilate isomerase: trpF (LMORI2_19160).
Step 4: 1-(2-Carboxyphenylamino)-1-deoxy-D-ribulose 5-phosphate <=> Indoleglycerol phosphate. Reaction R03508.
Step 5: Indoleglycerol phosphate <=> L-Tryptophan. L-Serine + Indoleglycerol phosphate <=> L-Tryptophan + D-Glyceraldehyde 3-phosphate + H2O (R02722, EC 4.2.1.20). Catalysed by tryptophan synthase alpha chain: trpA (LMORI2_19180).

## Leucine biosynthesis, 2-oxoisovalerate => 2-oxoisocaproate (module M00432, complete in this genome)
Step 1: 3-Methyl-2-oxobutanoic acid + Acetyl-CoA <=> alpha-Isopropylmalate. alpha-Isopropylmalate + CoA <=> Acetyl-CoA + 3-Methyl-2-oxobutanoic acid + H2O (R01213, EC 2.3.3.13). Catalysed by 2-isopropylmalate synthase: leuA (LMORI2_11420).
Step 2: alpha-Isopropylmalate <=> (2R,3S)-3-Isopropylmalate. alpha-Isopropylmalate <=> 2-Isopropylmaleate + H2O (R03968, EC 4.2.1.33). Catalysed by 3-isopropylmalate/(R)-2-methylmalate dehydratase large subunit: leuC (LMORI2_19100); 3-isopropylmalate/(R)-2-methylmalate dehydratase small subunit: leuD (LMORI2_19110). Then: (2R,3S)-3-Isopropylmalate <=> 2-Isopropylmaleate + H2O (R04001, EC 4.2.1.33). Catalysed by 3-isopropylmalate/(R)-2-methylmalate dehydratase large subunit: leuC; 3-isopropylmalate/(R)-2-methylmalate dehydratase small subunit: leuD.
Step 3: (2R,3S)-3-Isopropylmalate => 4-Methyl-2-oxopentanoate. (2R,3S)-3-Isopropylmalate + NAD+ <=> (2S)-2-Isopropyl-3-oxosuccinate + NADH + H+ (R04426, EC 1.1.1.85). Catalysed by 3-isopropylmalate dehydrogenase: leuB (LMORI2_19120). Then: 4-Methyl-2-oxopentanoate + CO2 <=> (2S)-2-Isopropyl-3-oxosuccinate (R01652). Non-enzymatic.

## Phenylalanine biosynthesis, chorismate => phenylpyruvate => phenylalanine (module M00024, complete in this genome)
Step 1: Chorismate <=> Prephenate (R01715, EC 5.4.99.5). Catalysed by chorismate mutase / prephenate dehydratase: pheA (LMORI2_08130).
Step 2: Prephenate <=> Phenylpyruvate. Prephenate <=> Phenylpyruvate + H2O + CO2 (R01373, EC 4.2.1.51). Catalysed by chorismate mutase / prephenate dehydratase: pheA.
Step 3: Phenylpyruvate <=> L-Phenylalanine. L-Phenylalanine + 2-Oxoglutarate <=> Phenylpyruvate + L-Glutamate (R00694, EC 2.6.1.57, 2.6.1.9). Catalysed by histidinol-phosphate aminotransferase: hisC; aromatic-amino-acid transaminase: tyrB (LMORI2_15130).

## Cysteine biosynthesis, serine => cysteine (module M00021, complete in this genome)
Step 1: L-Serine <=> O-Acetyl-L-serine. L-Serine + Acetyl-CoA <=> O-Acetyl-L-serine + CoA (R00586, EC 2.3.1.30). Catalysed by serine O-acetyltransferase: cysE (LMORI2_17140).
Step 2: O-Acetyl-L-serine + Hydrogen sulfide <=> L-Cysteine. O-Acetyl-L-serine + Hydrogen sulfide <=> L-Cysteine + Acetate (R00897, EC 2.5.1.47). Catalysed by cysteine synthase: cysK (LMORI2_04120).

## C5 isoprenoid biosynthesis, non-mevalonate pathway (module M00096, partly present)
Step 1: D-Glyceraldehyde 3-phosphate + Pyruvate <=> 1-Deoxy-D-xylulose 5-phosphate. Pyruvate + D-Glyceraldehyde 3-phosphate <=> 1-Deoxy-D-xylulose 5-phosphate + CO2 (R05636, EC 2.2.1.7). Catalysed by 1-deoxy-D-xylulose-5-phosphate synthase: dxs (LMORI2_07940).
Step 2: 1-Deoxy-D-xylulose 5-phosphate <=> 2-C-Methyl-D-erythritol 4-phosphate. 2-C-Methyl-D-erythritol 4-phosphate + NADP+ <=> 1-Deoxy-D-xylulose 5-phosphate + NADPH + H+ (R05688, EC 1.1.1.267). Catalysed by 1-deoxy-D-xylulose-5-phosphate reductoisomerase: dxr (LMORI2_14660).
Step 3: 2-C-Methyl-D-erythritol 4-phosphate <=> 4-(Cytidine 5'-diphospho)-2-C-methyl-D-erythritol. Reaction R05633.
Step 4: 4-(Cytidine 5'-diphospho)-2-C-methyl-D-erythritol <=> 2-Phospho-4-(cytidine 5'-diphospho)-2-C-methyl-D-erythritol. 4-(Cytidine 5'-diphospho)-2-C-methyl-D-erythritol + ATP <=> 2-Phospho-4-(cytidine 5'-diphospho)-2-C-methyl-D-erythritol + ADP (R05634, EC 2.7.1.148). Catalysed by 4-diphosphocytidyl-2-C-methyl-D-erythritol kinase: ispE (LMORI2_06610).
Step 5: 2-Phospho-4-(cytidine 5'-diphospho)-2-C-methyl-D-erythritol <=> 2-C-Methyl-D-erythritol 2,4-cyclodiphosphate. 2-Phospho-4-(cytidine 5'-diphospho)-2-C-methyl-D-erythritol <=> 2-C-Methyl-D-erythritol 2,4-cyclodiphosphate + CMP (R05637, EC 4.6.1.12). Catalysed by 2-C-methyl-D-erythritol 2,4-cyclodiphosphate synthase: ispF (LMORI2_14800).
Step 6: 2-C-Methyl-D-erythritol 2,4-cyclodiphosphate <=> 1-Hydroxy-2-methyl-2-butenyl 4-diphosphate. 2-C-Methyl-D-erythritol 2,4-cyclodiphosphate + 2 Reduced ferredoxin <=> 1-Hydroxy-2-methyl-2-butenyl 4-diphosphate + H2O + 2 Oxidized ferredoxin (R08689, EC 1.17.7.1). Catalysed by (E)-4-hydroxy-3-methylbut-2-enyl-diphosphate synthase: ispG (LMORI2_13610). Alternatively: 1-Hydroxy-2-methyl-2-butenyl 4-diphosphate + H2O + Oxidized flavodoxin <=> 2-C-Methyl-D-erythritol 2,4-cyclodiphosphate + Reduced flavodoxin (R10859, EC 1.17.7.3). Catalysed by (E)-4-hydroxy-3-methylbut-2-enyl-diphosphate synthase: ispG.
Step 7: 1-Hydroxy-2-methyl-2-butenyl 4-diphosphate <=> Isopentenyl diphosphate. Reaction R05884.
Step 8: Isopentenyl diphosphate <=> Dimethylallyl diphosphate. Reaction R01123.

## Lysine biosynthesis, DAP aminotransferase pathway, aspartate => lysine (module M00527, partly present)
Step 1: L-Aspartate <=> 4-Phospho-L-aspartate. Reaction R00480.
Step 2: 4-Phospho-L-aspartate <=> L-Aspartate 4-semialdehyde. L-Aspartate 4-semialdehyde + Orthophosphate + NADP+ <=> 4-Phospho-L-aspartate + NADPH + H+ (R02291, EC 1.2.1.11). Catalysed by aspartate-semialdehyde dehydrogenase: asd (LMORI2_19130).
Step 3: L-Aspartate 4-semialdehyde <=> (2S,4S)-4-Hydroxy-2,3,4,5-tetrahydrodipicolinate. Reaction R10147.
Step 4: (2S,4S)-4-Hydroxy-2,3,4,5-tetrahydrodipicolinate <=> 2,3,4,5-Tetrahydrodipicolinate. 2,3,4,5-Tetrahydrodipicolinate + NAD+ + H2O <=> (2S,4S)-4-Hydroxy-2,3,4,5-tetrahydrodipicolinate + NADH + H+ (R04198, EC 1.17.1.8). Catalysed by 4-hydroxy-tetrahydrodipicolinate reductase: dapB (LMORI2_23530). Alternatively: 2,3,4,5-Tetrahydrodipicolinate + NADP+ + H2O <=> (2S,4S)-4-Hydroxy-2,3,4,5-tetrahydrodipicolinate + NADPH + H+ (R04199, EC 1.17.1.8). Catalysed by 4-hydroxy-tetrahydrodipicolinate reductase: dapB.
Step 5: 2,3,4,5-Tetrahydrodipicolinate <=> LL-2,6-Diaminoheptanedioate. Reaction R07613.
Step 6: LL-2,6-Diaminoheptanedioate <=> meso-2,6-Diaminoheptanedioate (R02735, EC 5.1.1.7). Catalysed by diaminopimelate epimerase: dapF (LMORI2_04210).
Step 7: meso-2,6-Diaminoheptanedioate <=> L-Lysine. meso-2,6-Diaminoheptanedioate <=> L-Lysine + CO2 (R00451, EC 4.1.1.20). Catalysed by diaminopimelate decarboxylase: lysA (LMORI2_21940).

## Threonine biosynthesis, aspartate => homoserine => threonine (module M00018, partly present)
Step 1: L-Aspartate <=> 4-Phospho-L-aspartate. Reaction R00480.
Step 2: 4-Phospho-L-aspartate <=> L-Aspartate 4-semialdehyde. Reaction R02291 (asd), as in step 2 of module M00527.
Step 3: L-Aspartate 4-semialdehyde <=> L-Homoserine. L-Homoserine + NAD+ <=> L-Aspartate 4-semialdehyde + NADH + H+ (R01773, EC 1.1.1.3). Catalysed by homoserine dehydrogenase: hom (LMORI2_15620). Alternatively: L-Homoserine + NADP+ <=> L-Aspartate 4-semialdehyde + NADPH + H+ (R01775, EC 1.1.1.3). Catalysed by homoserine dehydrogenase: hom.
Step 4: L-Homoserine <=> O-Phospho-L-homoserine. ATP + L-Homoserine <=> ADP + O-Phospho-L-homoserine (R01771, EC 2.7.1.39). Catalysed by homoserine kinase type II: thrB (LMORI2_07460).
Step 5: O-Phospho-L-homoserine <=> L-Threonine. O-Phospho-L-homoserine + H2O <=> L-Threonine + Orthophosphate (R01466, EC 4.2.3.1). Catalysed by threonine synthase: thrC (LMORI2_15610).

## Ornithine-ammonia cycle (module M00978, partly present)
Step 1: Ammonia <=> L-Glutamine. ATP + L-Glutamate + Ammonia <=> ADP + Orthophosphate + L-Glutamine (R00253, EC 6.3.1.2). Catalysed by glutamine synthetase: glnA (LMORI2_08600).
Step 2: L-Glutamine <=> Carbamoyl phosphate. 2 ATP + L-Glutamine + HCO3- + H2O <=> 2 ADP + Orthophosphate + L-Glutamate + Carbamoyl phosphate (R00575, EC 6.3.5.5). Catalysed by carbamoyl-phosphate synthase large subunit: carB (LMORI2_14550); carbamoyl-phosphate synthase small subunit: carA (LMORI2_14560).
Step 3: Carbamoyl phosphate <=> L-Citrulline. Carbamoyl phosphate + L-Ornithine <=> Orthophosphate + L-Citrulline (R01398, EC 2.1.3.3). Catalysed by ornithine carbamoyltransferase: argF (LMORI2_07080).
Step 4: L-Citrulline <=> N-(L-Arginino)succinate. ATP + L-Citrulline + L-Aspartate <=> AMP + Diphosphate + N-(L-Arginino)succinate (R01954, EC 6.3.4.5). Catalysed by argininosuccinate synthase: argG (LMORI2_17680).
Step 5: N-(L-Arginino)succinate <=> L-Arginine. N-(L-Arginino)succinate <=> Fumarate + L-Arginine (R01086, EC 4.3.2.1). Catalysed by argininosuccinate lyase: argH (LMORI2_19540).
Step 6: L-Arginine <=> CO2 + Ammonia. Reaction R13308.

## Pantothenate biosynthesis, valine/L-aspartate => pantothenate (module M00119, partly present)
Step 1: L-Valine <=> 3-Methyl-2-oxobutanoic acid. Reaction R01214 (ilvE), as in step 5 of module M00019.
Step 2: 3-Methyl-2-oxobutanoic acid <=> 2-Dehydropantoate. 5,10-Methylenetetrahydrofolate + 3-Methyl-2-oxobutanoic acid + H2O <=> Tetrahydrofolate + 2-Dehydropantoate (R01226, EC 2.1.2.11). Catalysed by 3-methyl-2-oxobutanoate hydroxymethyltransferase: panB (LMORI2_20760).
Step 3: 2-Dehydropantoate <=> (R)-Pantoate. Reaction R02472.
Step 4: New starting compound: L-Aspartate <=> beta-Alanine. L-Aspartate <=> beta-Alanine + CO2 (R00489, EC 4.1.1.11). Catalysed by aspartate 1-decarboxylase: panD (LMORI2_00840).
Step 5: (R)-Pantoate + beta-Alanine <=> Pantothenate. ATP + (R)-Pantoate + beta-Alanine <=> AMP + Diphosphate + Pantothenate (R02473, EC 6.3.2.1). Catalysed by pantoate--beta-alanine ligase: panC (LMORI2_20770).

## C10-C20 isoprenoid biosynthesis, bacteria (module M00364, partly present)
Step 1: Dimethylallyl diphosphate + Isopentenyl diphosphate <=> Geranyl diphosphate. Dimethylallyl diphosphate + Isopentenyl diphosphate <=> Diphosphate + Geranyl diphosphate (R01658, EC 2.5.1.1). Catalysed by farnesyl diphosphate synthase: ispA (LMORI2_07930).
Step 2: Geranyl diphosphate + Isopentenyl diphosphate <=> trans,trans-Farnesyl diphosphate. Geranyl diphosphate + Isopentenyl diphosphate <=> Diphosphate + trans,trans-Farnesyl diphosphate (R02003, EC 2.5.1.10). Catalysed by farnesyl diphosphate synthase: ispA.
Step 3: trans,trans-Farnesyl diphosphate + Isopentenyl diphosphate <=> Geranylgeranyl diphosphate. Reaction R02061.

## Further reactions
3-Oxo-OPC8-CoA <=> OPC6-CoA. OPC6-CoA + Acetyl-CoA <=> CoA + 3-Oxo-OPC8-CoA (R07891, EC 2.3.1.16). Catalysed by acetyl-CoA acyltransferase: LMORI2_06420.
3-Oxo-OPC6-CoA <=> OPC4-CoA. OPC4-CoA + Acetyl-CoA <=> CoA + 3-Oxo-OPC6-CoA (R07895, EC 2.3.1.16). Catalysed by acetyl-CoA acyltransferase: LMORI2_06420.
3-Oxo-OPC4-CoA <=> (+)-7-Isojasmonic acid CoA. (+)-7-Isojasmonic acid CoA + Acetyl-CoA <=> CoA + 3-Oxo-OPC4-CoA (R07899, EC 2.3.1.16). Catalysed by acetyl-CoA acyltransferase: LMORI2_06420.
Acetyl-CoA <=> Acetoacetyl-CoA. 2 Acetyl-CoA <=> CoA + Acetoacetyl-CoA (R00238, EC 2.3.1.16). Catalysed by acetyl-CoA acyltransferase: LMORI2_06420.
2-Phosphoglycolate <=> Glycolate. 2-Phosphoglycolate + H2O <=> Glycolate + Orthophosphate (R01334, EC 3.1.3.18). Catalysed by phosphoglycolate phosphatase: LMORI2_22970.
Glycolate + Oxygen <=> Glyoxylate + Hydrogen peroxide (R00475, EC 1.1.3.15). Catalysed by glycolate dehydrogenase FAD-linked subunit: glcD (LMORI2_01860); glycolate dehydrogenase FAD-binding subunit: glcE (LMORI2_00540); glycolate dehydrogenase iron-sulfur subunit: glcF (LMORI2_00550).
Glycine <=> L-Serine. 5,10-Methylenetetrahydrofolate + Glycine + H2O <=> Tetrahydrofolate + L-Serine (R00945, EC 2.1.2.1). Catalysed by glycine hydroxymethyltransferase: glyA (LMORI2_08950).
Glycine <=> Ammonia. Glycine + Tetrahydrofolate + NAD+ <=> 5,10-Methylenetetrahydrofolate + Ammonia + CO2 + NADH + H+ (R01221, EC 1.4.1.27). Catalysed by glycine cleavage system H protein: gcvH (LMORI2_16390).
4-Hydroxybenzoate + all-trans-Polyprenyl diphosphate <=> 4-Hydroxy-3-polyprenylbenzoate. all-trans-Polyprenyl diphosphate + 4-Hydroxybenzoate <=> 4-Hydroxy-3-polyprenylbenzoate + Diphosphate (R05000, EC 2.5.1.39). Catalysed by 4-hydroxybenzoate polyprenyltransferase: ubiA (LMORI2_02050).
